Threonine and Lysine Metabolism in Bacteroides fragilis YCH46
Subsystem of Bacteroides fragilis YCH46 (cgj-tang/MAMBO_MCMC_run), a genome-scale metabolic model of Bacteroides fragilis YCH46. It holds 10 reactions and 11 genes.
The model file names no subsystems; reactions are grouped by the subsystem or pathway that their identifiers have in BiGG, VMH, KEGG or MetaCyc, so a group may be only a fragment of its pathway.

- L-2-amino-3-oxobutanoic acid + H+ => ammonioacetone + CO2 in the cytosol. L-2-amino-3-oxobutanoate decarboxylation (spontaneous) (EC 1.1.1.381), no gene assigned.
- LL-2,6-Diaminoheptanedioate <=> meso-2,6-Diaminoheptanedioate in the cytosol. diaminopimelate epimerase (EC 5.1.1.7), encoded by 295405.11.peg.2554.
- meso-2,6-Diaminoheptanedioate + H+ => CO2 + L-lysinium(1+) in the cytosol. diaminopimelate decarboxylase (EC 4.1.1.20), encoded by 295405.11.peg.2917.
- L-lysinium(1+) <=> (3S)-3,6-Diaminohexanoate in the cytosol. Lysine 2,3-aminomutase (EC 5.4.3.2), encoded by 6666666.58861.peg.3696.
- L-homoserine + NADP+ <=> L-Aspartate 4-semialdehyde + H+ + NADPH in the cytosol. homoserine dehydrogenase (NADPH) (EC 1.1.1.3), encoded by 6666666.58861.peg.668.
- L-Aspartate 4-semialdehyde + NADP+ + phosphate <=> 4-Phospho-L-aspartate + H+ + NADPH in the cytosol. aspartate-semialdehyde dehydrogenase (EC 1.2.1.11), encoded by 6666666.58861.peg.496.
- L-Aspartate 4-semialdehyde + pyruvate => 2,3-Dihydrodipicolinate + 2 H2O + H+ in the cytosol. dihydrodipicolinate synthase (EC 4.3.3.7), encoded by 295405.11.peg.2322 or 6666666.58861.peg.4074.
- 2,3-Dihydrodipicolinate + H+ + NADPH => NADP+ + 2,3,4,5-Tetrahydrodipicolinate in the cytosol. dihydrodipicolinate reductase (NADPH) (EC 1.3.1.26), encoded by 6666666.58861.peg.234.
- ATP + L-homoserine => ADP + H+ + O-phosphonato-L-homoserine(2-) in the cytosol. homoserine kinase (EC 2.7.1.39), encoded by 6666666.58861.peg.2668 or 6666666.58861.peg.669.
- H2O + O-phosphonato-L-homoserine(2-) => phosphate + L-threonine in the cytosol. threonine synthase (EC 4.2.3.1), encoded by 295405.11.peg.628.

Genes: 6666666.58861.peg.496, 295405.11.peg.2917, 295405.11.peg.2554, 6666666.58861.peg.234, 295405.11.peg.2322, 6666666.58861.peg.4074, 6666666.58861.peg.668, 6666666.58861.peg.2668, 6666666.58861.peg.669, 6666666.58861.peg.3696, 295405.11.peg.628